One subsystem of EMBL GEMs Nocardia soli Y48, a genome-scale metabolic model of Nocardia soli Y48: 4 reactions and 2 genes.
The model file names no subsystems; reactions are grouped by the subsystem or pathway that their identifiers have in BiGG, VMH, KEGG or MetaCyc, so a group may be only a fragment of its pathway.

1. FmnRD dependent monooxygenase  methanesulfonate
   Methanesulfonate + O2 + Flavin mononucleotide reduced => Formaldehyde + FMN + H+ + H2O + Sulfite  (cytosol)
   Genes: WP_071925765.1

2. Sulfite reductase  NADPH2, EC 1.8.1.2
   4 H+ + 3 NADPH + Sulfite => 3 H2O + Hydrogen sulfide + 3 NADP+  (cytosol)
   Genes: WP_071927527.1

3. FMN dependent monooxygenase  hexanesulfonate
   O2 + Flavin mononucleotide reduced + Hexanesulfonate => FMN + H+ + H2O + Sulfite + Hexanal  (cytosol)
   Genes: WP_071925765.1

4. FMN dependent monooxygenase  taurine
   O2 + Taurine + Flavin mononucleotide reduced => FMN + H+ + H2O + Sulfite + Aminoacetaldehyde  (cytosol)
   Genes: WP_071925765.1

Genes: WP_071925765.1, WP_071927527.1

Subsystem: Phosphate and sulfur